Pathway: Histidine metabolism - Dolichospermum sp. DET69
KEGG pathway dot00340
Organism: Dolichospermum sp. DET69 (Prokaryotes > Bacteria > Cyanobacteriota > Dolichospermum)
Genes are placed on KEGG's reference pathway by orthology. The organism may not use every step.
Only part of this genome's gene assignments is listed here.
Class: Metabolism > Amino acid metabolism

Histidine biosynthesis, PRPP => histidine (module M00026, partly present)
1) 5-Phospho-alpha-D-ribose 1-diphosphate <=> 1-(5-Phospho-D-ribosyl)-ATP. Reaction R01071.
2) 1-(5-Phospho-D-ribosyl)-ATP => Phosphoribosyl-AMP. Reaction R04035.
3) Phosphoribosyl-AMP => 5-(5-Phospho-D-ribosylaminoformimino)-1-(5-phosphoribosyl)-imidazole-4-carboxamide. Phosphoribosyl-AMP + H2O <=> 5-(5-Phospho-D-ribosylaminoformimino)-1-(5-phosphoribosyl)-imidazole-4-carboxamide (R04037, EC 3.5.4.19). Catalysed by phosphoribosyl-AMP cyclohydrolase: hisI (EZY12_05900).
4) 5-(5-Phospho-D-ribosylaminoformimino)-1-(5-phosphoribosyl)-imidazole-4-carboxamide <=> N-(5'-Phospho-D-1'-ribulosylformimino)-5-amino-1-(5''-phospho-D-ribosyl)-4-imidazolecarboxamide (R04640, EC 5.3.1.16). Catalysed by phosphoribosylformimino-5-aminoimidazole carboxamide ribotide isomerase: hisA (EZY12_02530).
5) N-(5'-Phospho-D-1'-ribulosylformimino)-5-amino-1-(5''-phospho-D-ribosyl)-4-imidazolecarboxamide => D-erythro-1-(Imidazol-4-yl)glycerol 3-phosphate. N-(5'-Phospho-D-1'-ribulosylformimino)-5-amino-1-(5''-phospho-D-ribosyl)-4-imidazolecarboxamide + L-Glutamine <=> D-erythro-1-(Imidazol-4-yl)glycerol 3-phosphate + 1-(5'-Phosphoribosyl)-5-amino-4-imidazolecarboxamide + L-Glutamate (R04558, EC 4.3.2.10). Catalysed by imidazole glycerol-phosphate synthase subunit HisF: hisF (EZY12_15400); imidazole glycerol-phosphate synthase subunit HisH: hisH (EZY12_05220).
6) D-erythro-1-(Imidazol-4-yl)glycerol 3-phosphate => 3-(Imidazol-4-yl)-2-oxopropyl phosphate. D-erythro-1-(Imidazol-4-yl)glycerol 3-phosphate <=> 3-(Imidazol-4-yl)-2-oxopropyl phosphate + H2O (R03457, EC 4.2.1.19). Catalysed by imidazoleglycerol-phosphate dehydratase: hisB (EZY12_21975).
7) 3-(Imidazol-4-yl)-2-oxopropyl phosphate <=> L-Histidinol phosphate. Reaction R03243.
8) L-Histidinol phosphate => L-Histidinol. Reaction R03013.
9) L-Histidinol => L-Histidinal. L-Histidinol + NAD+ <=> L-Histidinal + NADH + H+ (R03012, EC 1.1.1.23). Catalysed by histidinol dehydrogenase: hisD (EZY12_02345).
10) L-Histidinal => L-Histidine. L-Histidinal + H2O + NAD+ <=> L-Histidine + NADH + H+ (R01163, EC 1.1.1.23). Catalysed by histidinol dehydrogenase: hisD.

Further reactions
L-Histidine => Hercynine. L-Histidine + 3 S-Adenosyl-L-methionine + H+ <=> Hercynine + 3 S-Adenosyl-L-homocysteine (R01169, EC 2.1.1.44). Catalysed by L-histidine Nalpha-methyltransferase: egtD (EZY12_06470).
